Pathway: Lysine degradation - Alteromonas stellipolaris LMG 21856
KEGG pathway asp00310
Organism: Alteromonas stellipolaris LMG 21856 (Prokaryotes > Bacteria > other Gammaproteobacteria > Alteromonas)
Projected from a reference pathway through KEGG orthologs, so not all of it need apply to this organism.
Class: Metabolism > Amino acid metabolism

Reactions:
5-Oxopentanoate <=> Glutarate. 5-Oxopentanoate + NAD+ + H2O <=> Glutarate + NADH + H+ (R02401, EC 1.2.1.20). Catalysed by succinate-semialdehyde dehydrogenase / glutarate-semialdehyde dehydrogenase: AOR13_3647.
Crotonoyl-CoA => (S)-3-Hydroxybutanoyl-CoA. (S)-3-Hydroxybutanoyl-CoA <=> Crotonoyl-CoA + H2O (R03026, EC 4.2.1.17). Catalysed by 3-hydroxyacyl-CoA dehydrogenase / enoyl-CoA hydratase / 3-hydroxybutyryl-CoA epimerase: AOR13_2274; 3-hydroxyacyl-CoA dehydrogenase / enoyl-CoA hydratase / 3-hydroxybutyryl-CoA epimerase / enoyl-CoA isomerase: AOR13_2977.
(S)-3-Hydroxybutanoyl-CoA <=> Acetoacetyl-CoA. (S)-3-Hydroxybutanoyl-CoA + NAD+ <=> Acetoacetyl-CoA + NADH + H+ (R01975, EC 1.1.1.35). Catalysed by 3-hydroxyacyl-CoA dehydrogenase / enoyl-CoA hydratase / 3-hydroxybutyryl-CoA epimerase: AOR13_2274; 3-hydroxyacyl-CoA dehydrogenase / enoyl-CoA hydratase / 3-hydroxybutyryl-CoA epimerase / enoyl-CoA isomerase: AOR13_2977.
Acetoacetyl-CoA => Acetyl-CoA. 2 Acetyl-CoA <=> CoA + Acetoacetyl-CoA (R00238, EC 2.3.1.9). Catalysed by acetyl-CoA C-acetyltransferase: AOR13_1909.
L-Lysine <=> D-Lysine (R00460, EC 5.1.1.10). Catalysed by amino-acid racemase: AOR13_3617.
(R)-2-Hydroxyglutarate <=> 2-Oxoglutarate (R13036, EC 1.1.-.-). Catalysed by (R)-2-hydroxyglutarate dehydrogenase: AOR13_1802.
[Dihydrolipoyllysine-residue succinyltransferase] S-glutaryldihydrolipoyllysine => Glutaryl-CoA. Glutaryl-CoA + Enzyme N6-(dihydrolipoyl)lysine <=> CoA + [Dihydrolipoyllysine-residue succinyltransferase] S-glutaryldihydrolipoyllysine (R02571, EC 2.3.1.61). Catalysed by 2-oxoglutarate dehydrogenase E2 component (dihydrolipoamide succinyltransferase): AOR13_1408.
Enzyme N6-(dihydrolipoyl)lysine => Enzyme N6-(lipoyl)lysine. Enzyme N6-(dihydrolipoyl)lysine + NAD+ <=> Enzyme N6-(lipoyl)lysine + NADH + H+ (R07618, EC 1.8.1.4). Catalysed by dihydrolipoyl dehydrogenase: AOR13_451.
D-Lysine <=> 6-Amino-2-oxohexanoate. D-Lysine + 2-Oxo acid <=> 6-Amino-2-oxohexanoate + D-Amino acid (R02851, EC 2.6.1.21). Catalysed by D-alanine transaminase: AOR13_1707.
4-Trimethylammoniobutanal => 4-Trimethylammoniobutanoate. 4-Trimethylammoniobutanal + NAD+ + H2O <=> 4-Trimethylammoniobutanoate + NADH + H+ (R03283, EC 1.2.1.3). Catalysed by aldehyde dehydrogenase (NAD+): AOR13_3022.
4-Trimethylammoniobutanoate => Carnitine. 4-Trimethylammoniobutanoate + 2-Oxoglutarate + Oxygen <=> Carnitine + Succinate + CO2 (R02397, EC 1.14.11.1). Catalysed by gamma-butyrobetaine dioxygenase: AOR13_2361.
